One subsystem of 1262874.0 (lanl/friendlyNets), a genome-scale metabolic model of Eggerthella sp. CAG:1427: 12 reactions and 10 genes.
The model file names no subsystems; reactions are grouped by the subsystem or pathway that their identifiers have in BiGG, VMH, KEGG or MetaCyc, so a group may be only a fragment of its pathway.

reaction | equation | compartment | EC | gene rule | PMID
N-Succinyl-LL-2,6-diaminoheptanedioate amidohydrolase | N-Succinyl-L-2,6-diaminopimelate + H2O ⇌ Succinate + LL-2,6-Diaminopimelate | cytosol | 3.5.1.18 | CCY05276.1 | -
LL-2,6-Diaminoheptanedioate 2-epimerase | LL-2,6-Diaminopimelate ⇌ meso-2,6-Diaminopimelate | cytosol | 5.1.1.7 | CCY06170.1 | -
UDP-N-acetylmuramoyl-L-alanyl-D-glutamate:(L)-meso-2,6-diaminoheptanedioate gamma-ligase (ADP-forming) | UDP-N-acetylmuramoyl-L-alanyl-D-glutamate + ATP + meso-2,6-Diaminopimelate → UDP-N-acetylmuramoyl-L-alanyl-D-gamma-glutamyl-meso-2-6-diaminopimelate + ADP + Phosphate + H+ | cytosol | 6.3.2.13 | CCY05011.1 | -
UDP-N-acetylmuramoyl-L-alanyl-D-glutamyl-meso-2,6-diaminoheptanedioate:D-alanyl-D-alanine ligase(ADP-forming) | ATP + Ala-Ala + UDP-N-acetylmuramoyl-L-alanyl-D-gamma-glutamyl-meso-2-6-diaminopimelate → ADP + Phosphate + H+ + UDP-N-acetylmuramoyl-L-alanyl-D-glutamyl-6-carboxy-L-lysyl-D-alanyl- D-alanine | cytosol | 6.3.2.10, 6.3.2.15 | CCY06198.1 or CCY05010.1 | -
meso-2,6-diaminoheptanedioate:NADP+ oxidoreductase (deaminating) | H2O + NADP + meso-2,6-Diaminopimelate ⇌ L-2-Amino-6-oxopimelate + NADPH + NH3 + H+ | cytosol | 1.4.1.16 | CCY06532.1 | -
rxn03012 | L-2-Amino-6-oxopimelate → H2O + H+ + tetrahydrodipicolinate | cytosol | 3.5.99.- | - | -
2,3,4,5-Tetrahydrodipicolinate:NADP+ oxidoreductase | NADP + tetrahydrodipicolinate ⇌ NADPH + H+ + Dihydrodipicolinate | cytosol | 1.3.1.26 | CCY06658.1 | -
2,3,4,5-tetrahydrodipicolinate:NADP+ 4-oxidoreductase | H2O + NADP + tetrahydrodipicolinate ⇌ NADPH + H+ + (2S,4S)-4-Hydroxy-2,3,4,5-tetrahydrodipicolinate | cytosol | - | CCY06658.1 | -
L-aspartate-4-semialdehyde hydro-lyase [adding pyruvate and cyclizing; (2S,4S)-4-hydroxy-2,3,4,5-tetrahydrodipicolinate-forming] | Pyruvate + L-Aspartate4-semialdehyde ⇌ (2S,4S)-4-Hydroxy-2,3,4,5-tetrahydrodipicolinate + H2O + H+ | cytosol | 4.3.3.7 | CCY06659.1 | -
2,3,4,5-tetrahydrodipicolinate:NAD+ 4-oxidoreductase | H2O + NAD + tetrahydrodipicolinate ⇌ NADH + H+ + (2S,4S)-4-Hydroxy-2,3,4,5-tetrahydrodipicolinate | cytosol | 1.17.1.8 | CCY06658.1 | -
meso-2,6-diaminoheptanedioate carboxy-lyase (L-lysine-forming) | H+ + meso-2,6-Diaminopimelate → L-Lysine + CO2 | cytosol | 4.1.1.20 | CCY06429.1 | -
LL-2,6-diaminoheptanedioate:2-oxoglutarate aminotransferase | 2-Oxoglutarate + LL-2,6-Diaminopimelate → tetrahydrodipicolinate + H2O + L-Glutamate + H+ | cytosol | 2.6.1.83 | CCY06171.1 | -

Genes: CCY06170.1, CCY05011.1, CCY06532.1, CCY06429.1, CCY06171.1, CCY06198.1, CCY05010.1, CCY06658.1, CCY05276.1, CCY06659.1

Subsystem: Lysine biosynthesis